Pathway: Ubiquinone and other terpenoid-quinone biosynthesis - Lacticaseibacillus paracasei W56
KEGG pathway lcw00130
Organism: Lacticaseibacillus paracasei W56 (Prokaryotes > Bacteria > Bacilli > Lacticaseibacillus)
The steps and any description are KEGG's general ones. This genome's genes are matched to them by orthology.
Class: Metabolism > Metabolism of cofactors and vitamins

## Reactions
1,4-Dihydroxy-2-naphthoate + all-trans-Polyprenyl diphosphate => Demethylmenaquinol. all-trans-Polyprenyl diphosphate + 1,4-Dihydroxy-2-naphthoate <=> Demethylmenaquinol + Diphosphate + CO2 (R10757, EC 2.5.1.74). Catalysed by 1,4-dihydroxy-2-naphthoate polyprenyltransferase: menA (BN194_23040).

## Other genes on the map
BN194_17330: NAD(P)H dehydrogenase, quinone family
BN194_24300: UbiA family prenyltransferase
NQO2 (BN194_26600): Ribosyldihydronicotinamide dehydrogenase [quinone]
